Path2Models BMID000000140206: Reactions with no subsystem (part 2 of 5)
Organism: Cytophaga hutchinsonii (strain ATCC 33406 / NCIMB 9469)
714 reactions and 489 genes.

141. MNXR61799_i, EC 3.4.23.36
   a prolipoprotein + H2O <=> a cleaved lipoprotein signal peptide + lipoprotein  (intracellular)
   Genes: MetaCyc_GJ83_3670_MONOMER

142. MNXR55516_i, EC 1.1.5.3, 1.1.99.5
   Ubiquinone-8 + sn-glycerol 3-phosphate(2-) <=> ubiquinol-8 + glycerone phosphate  (intracellular)
   Genes: MetaCyc_GJ83_1005_MONOMER

143. MNXR49865_i, EC 1.1.5.3
   glycerone phosphate + an electron-transfer-related quinol <=> an electron-transfer-related quinone + sn-glycerol 3-phosphate(2-)  (intracellular)
   Genes: MetaCyc_GJ83_1005_MONOMER

144. MNXR49244_i, EC 1.1.5.-
   pyruvate + an electron-transfer-related quinol <=> an electron-transfer-related quinone + (R)-lactate  (intracellular)

145. MNXR63900_i, EC 1.1.5.3
   L-glutamine residue + sn-glycerol 3-phosphate(2-) <=> an ubiquinol + glycerone phosphate  (intracellular)

146. MNXR61961_i, EC 1.1.5.2
   beta-D-glucose + L-glutamine residue <=> an ubiquinol + D-glucono-1,5-lactone  (intracellular)
   Genes: MetaCyc_GJ83_2320_MONOMER

147. MNXR62394_i, EC 1.2.5.1
   H2O + pyruvate + L-glutamine residue <=> CO(2) + an ubiquinol + acetate  (intracellular)
   Genes: MetaCyc_GJ83_2256_MONOMER

148. MNXR61449_i, EC 1.10.2.2
   2 a reduced c-type cytochrome + L-glutamine residue <=> an ubiquinol + 2 ferricytochrome c  (intracellular)

149. MNXR63912_i, EC 1.6.5.3, 1.6.5.9
   H(+) + NADH(2-) + L-glutamine residue <=> an ubiquinol + NAD(+)  (intracellular)
   Genes: MetaCyc_GJ83_517_MONOMER or MetaCyc_GJ83_2007_MONOMER

150. MNXR62045_i, EC 1.6.5.3
   5 H(+) + NADH(2-) + L-glutamine residue <=> 4 H(+) + an ubiquinol + NAD(+)  (intracellular)
   Genes: MetaCyc_GJ83_517_MONOMER or MetaCyc_GJ83_2007_MONOMER or MetaCyc_GJ83_2611_MONOMER or MetaCyc_GJ83_2613_MONOMER or MetaCyc_GJ83_2614_MONOMER or MetaCyc_GJ83_2615_MONOMER or MetaCyc_GJ83_2616_MONOMER or MetaCyc_GJ83_519_MONOMER or MetaCyc_GJ83_520_MONOMER or MetaCyc_GJ83_1367_MONOMER or MetaCyc_GJ83_1368_MONOMER or MetaCyc_GJ83_1369_MONOMER or MetaCyc_GJ83_1370_MONOMER or MetaCyc_GJ83_1371_MONOMER or MetaCyc_GJ83_1372_MONOMER or MetaCyc_GJ83_1373_MONOMER or MetaCyc_GJ83_1374_MONOMER or MetaCyc_GJ83_1375_MONOMER or MetaCyc_GJ83_1376_MONOMER or MetaCyc_GJ83_1377_MONOMER or MetaCyc_GJ83_1378_MONOMER or MetaCyc_GJ83_1379_MONOMER or MetaCyc_GJ83_1380_MONOMER or MetaCyc_GJ83_2610_MONOMER or MetaCyc_GJ83_2612_MONOMER

151. MNXR63948_i, EC 1.3.5.2, 1.3.99.11
   (S)-dihydroorotate + L-glutamine residue <=> an ubiquinol + orotate  (intracellular)
   Genes: MetaCyc_GJ83_2697_MONOMER

152. MNXR63940_i, EC 1.7.99.4
   nitrite + H2O + L-glutamine residue <=> an ubiquinol + nitrate  (intracellular)
   Genes: MetaCyc_GJ83_568_MONOMER or MetaCyc_GJ83_1318_MONOMER

153. MNXR64189_i, EC 1.3.5.1
   succinate(2-) + L-glutamine residue <=> an ubiquinol + fumarate(2-)  (intracellular)
   Genes: MetaCyc_GJ83_2470_MONOMER or MetaCyc_GJ83_2471_MONOMER

154. MNXR22505_i, EC 4.3.2.1
   L-canavanine + fumarate(2-) <=> canavaninosuccinate  (intracellular)
   Genes: MetaCyc_GJ83_3081_MONOMER

155. MNXR20784_i, EC 6.3.4.5
   H(+) + canavaninosuccinate + diphosphate(3-) + AMP <=> O-ureidohomoserine + ATP + L-aspartate(1-)  (intracellular)
   Genes: MetaCyc_GJ83_3073_MONOMER

156. MNXR52112_i, EC 1.3.5.4
   succinate(2-) + a menaquinone <=> a menaquinol + fumarate(2-)  (intracellular)
   Genes: MetaCyc_GJ83_2471_MONOMER

157. MNXR63934_i, EC 1.3.5.3
   protoporphyrinogen(2-) + 3 a menaquinone <=> 3 a menaquinol + Protoporphyrin  (intracellular)

158. 2-Propyn-1-al:NAD+ oxidoreductase (MNXR15207_i), EC 1.2.1.3
   H2O + prop-2-ynal + NAD(+) <=> 2 H(+) + NADH(2-) + propynoate  (intracellular)
   Genes: CHU_0053
   KEGG R02940

159. L-Histidinol:NAD+ oxidoreductase (MNXR2968_i), EC 1.1.1.23
   3 H(+) + 2 NADH(2-) + L-histidine zwitterion <=> L-histidinol(1+) + H2O + 2 NAD(+)  (intracellular)
   Genes: CHU_1861 or MetaCyc_GJ83_1863_MONOMER
   KEGG R01158

160. MNXR22908_i, EC 1.1.1.1
   H(+) + NADH(2-) + 2-methylbutanal <=> 2-methylbutan-1-ol + NAD(+)  (intracellular)
   Genes: MetaCyc_GJ83_1244_MONOMER

161. MNXR21032_i, EC 1.1.1.1
   H(+) + NADH(2-) + (5-hydroxyindol-3-yl)acetaldehyde <=> NAD(+) + 5-hydroxytryptophol  (intracellular)
   Genes: MetaCyc_GJ83_1244_MONOMER

162. MNXR22890_i, EC 1.1.1.1
   H(+) + NADH(2-) + isobutyraldehyde <=> isobutanol + NAD(+)  (intracellular)
   Genes: MetaCyc_GJ83_1244_MONOMER

163. RXN66-479
   phytenal: C20H38O + NAD(+) + H2O <=> phytenate: C20H37O2 + NADH(2-) + 2 H(+)  (intracellular)
   Genes: MetaCyc_GJ83_54_MONOMER

164. MNXR64144_i, EC 1.2.1.-
   H2O + fatty aldehyde + NAD(+) <=> 2 H(+) + NADH(2-) + a 2,3,4-saturated fatty acid  (intracellular)
   Genes: MetaCyc_GJ83_54_MONOMER

165. MNXR61858_i, EC 6.2.1.3
   diphosphate(3-) + AMP + a 2,3,4-saturated fatty acyl CoA <=> CoA + ATP + a 2,3,4-saturated fatty acid  (intracellular)
   Genes: MetaCyc_GJ83_3588_MONOMER

166. MNXR22689_i, EC 1.1.1.1
   H(+) + NADH(2-) + 3-indoleglycolaldehyde <=> NAD(+) + indole-3-glycol  (intracellular)
   Genes: MetaCyc_GJ83_1244_MONOMER

167. MNXR24001_i, EC 1.2.1.3
   H2O + NAD(+) + 3-dimethylsulfoniopropionaldehyde <=> 2 H(+) + NADH(2-) + S,S-dimethyl-beta-propiothetin  (intracellular)
   Genes: MetaCyc_GJ83_54_MONOMER

168. MNXR22555_i, EC 1.2.1.3
   H2O + D-glyceraldehyde 3-phosphate + NAD(+) <=> 2 H(+) + NADH(2-) + 3-phospho-D-glycerate  (intracellular)
   Genes: MetaCyc_GJ83_54_MONOMER

169. 3-Methylbutanol:NAD(P) oxidoreductase (MNXR16261_i), EC 1.1.1.1, 1.1.1.265
   H(+) + NADH(2-) + 3-methylbutanal <=> isoamylol + NAD(+)  (intracellular)
   Genes: MetaCyc_GJ83_1244_MONOMER
   KEGG R05685

170. RXN66-478
   phytol + NAD(+) <=> phytenal: C20H38O + NADH(2-) + H(+)  (intracellular)

171. MNXR62414_i, EC 1.2.1.3
   2 H(+) + NADH(2-) + (2-trans-6-trans)-farnesoate <=> (2E,6E)-farnesal + H2O + NAD(+)  (intracellular)
   Genes: MetaCyc_GJ83_54_MONOMER

172. MNXR20704_i, EC 1.2.1.3
   H2O + octanal + NAD(+) <=> 2 H(+) + NADH(2-) + octanoate  (intracellular)
   Genes: MetaCyc_GJ83_917_MONOMER or MetaCyc_GJ83_54_MONOMER

173. Secondary_alcohol:NAD+ oxidoreductase (MNXR8926_i), EC 1.1.1.1, 1.1.1.-
   H(+) + NADH(2-) + ketone <=> a secondary alcohol + NAD(+)  (intracellular)
   Genes: MetaCyc_GJ83_1244_MONOMER
   KEGG R00624

174. MNXR22914_i, EC 1.1.1.1
   H(+) + NADH(2-) + 3-methylthiopropanal <=> 3-methylthiopropanol + NAD(+)  (intracellular)
   Genes: MetaCyc_GJ83_1244_MONOMER

175. MNXR63220_i, EC 1.2.1.3
   H2O + fatty aldehyde + NAD(+) <=> H(+) + NADH(2-) + fatty acid anion  (intracellular)
   Genes: MetaCyc_GJ83_54_MONOMER

176. MNXR61872_i, EC 3.5.1.14
   H2O + an N-acylated aliphatic-L-amino acid <=> fatty acid anion + an aliphatic L-amino acid  (intracellular)
   Genes: MetaCyc_GJ83_135_MONOMER

177. Monocarboxylic acid amide amidohydrolase (MNXR35946_i), EC 3.5.1.4
   H2O + monocarboxylic acid amide <=> H(+) + NH4(+) + fatty acid anion  (intracellular)
   Genes: MetaCyc_GJ83_2177_MONOMER or MetaCyc_GJ83_2376_MONOMER
   KEGG R03909

178. aldehyde:NADP+ oxidoreductase (MNXR7114_i), EC 1.2.1.4, 1.2.1.5
   H2O + aldehyde + NADP(+) <=> 2 H(+) + NADPH + fatty acid anion  (intracellular)
   Genes: MetaCyc_GJ83_917_MONOMER
   KEGG R00634

179. MNXR62280_i, EC 1.4.3.4
   H2O + dioxygen + 5-MeOT <=> NH4(+) + hydrogen peroxide + 5-methoxyindoleacetaldehyde  (intracellular)
   Genes: MetaCyc_GJ83_995_MONOMER

180. R07641 (MNXR1067_i), EC 6.3.4.16, 6.3.5.5
   2 H(+) + carbamoyl phosphate(2-) + 2 ADP + phosphate <=> NH4(+) + 2 ATP + bicarbonate  (intracellular)
   Genes: MetaCyc_GJ83_3127_MONOMER or MetaCyc_GJ83_3276_MONOMER
   KEGG R07641

181. MNXR61852_i, EC 6.4.1.2
   H(+) + ADP + phosphate + malonyl-CoA <=> acetyl-CoA(4-) + ATP + bicarbonate  (intracellular)
   Genes: MetaCyc_GJ83_1515_MONOMER or MetaCyc_GJ83_1619_MONOMER or MetaCyc_GJ83_3278_MONOMER

182. MNXR20175_i, EC 6.3.4.14
   H(+) + a carboxylated-biotinylated [BCCP dimer] + ADP + phosphate <=> ATP + bicarbonate + a biotinylated [BCCP dimer]  (intracellular)
   Genes: MetaCyc_GJ83_1618_MONOMER

183. MNXR62080_i, EC 6.4.1.3
   H(+) + ADP + phosphate + (S)-methylmalonyl-CoA <=> ATP + bicarbonate + propanoyl-CoA  (intracellular)
   Genes: MetaCyc_GJ83_760_MONOMER

184. MNXR6776_i, EC 4.1.1.31
   oxaloacetate + phosphate <=> bicarbonate + phosphoenolpyruvate  (intracellular)
   Genes: MetaCyc_GJ83_2851_MONOMER

185. MNXR62044_i, EC 2.5.1.56
   H2O + N-acetyl-alpha-D-mannosamine + phosphoenolpyruvate <=> phosphate + N-acetylneuraminate  (intracellular)
   Genes: MetaCyc_GJ83_2753_MONOMER

186. MNXR63849_i, EC 2.7.7.43
   H(+) + diphosphate(3-) + CMP-N-acetyl-beta-neuraminate <=> CTP(3-) + N-acetylneuraminate  (intracellular)
   Genes: MetaCyc_GJ83_2756_MONOMER

187. MNXR24363_i
   H2O + dCTP(3-) + an oxidized flavodoxin <=> a reduced flavodoxin + CTP(3-)  (intracellular)

188. MNXR24364_i
   H2O + an oxidized flavodoxin + dUTP(3-) <=> UTP (3-) + a reduced flavodoxin  (intracellular)

189. MNXR24365_i
   H2O + dATP + an oxidized flavodoxin <=> ATP + a reduced flavodoxin  (intracellular)

190. RXN-13837
   7-oxoheptanoyl-[acyl-carrier-protein]: + an oxidized flavodoxin + H2O <=> a pimelyl-[acp] + a reduced flavodoxin + H(+)  (intracellular)

191. RXN-13834
   acyl-[acyl-carrier protein] + 2 a reduced flavodoxin + 3 dioxygen <=> a pimelyl-[acp] + an n-alkanal + 2 an oxidized flavodoxin + 3 H2O + H(+)  (intracellular)

192. MNXR37414_i, EC 2.3.1.47
   H(+) + a pimelyl-[acp] + L-alanine zwitterion <=> 8-amino-7-oxononanoic acid zwitterion + CO(2) + holo-[acyl-carrier protein]  (intracellular)
   Genes: MetaCyc_GJ83_2970_MONOMER

193. MNXR37315_i, EC 2.3.1.41
   a 3-oxo-cis-Δ7-tetradecenoyl-[acp] + CO(2) + holo-[acyl-carrier protein] <=> a cis-Δ5-dodecenoyl-[acp] + a malonyl-[acp]  (intracellular)
   Genes: MetaCyc_GJ83_394_MONOMER or MetaCyc_GJ83_400_MONOMER or MetaCyc_GJ83_1394_MONOMER or MetaCyc_GJ83_1583_MONOMER or MetaCyc_GJ83_1620_MONOMER or MetaCyc_GJ83_1898_MONOMER or MetaCyc_GJ83_2119_MONOMER or MetaCyc_GJ83_2120_MONOMER or MetaCyc_GJ83_2123_MONOMER or MetaCyc_GJ83_2859_MONOMER

194. MNXR24132_i, EC 1.3.1.10
   H(+) + a trans-Δ3-cis-Δ5-dodecenoyl-[acp] + NADPH <=> a cis-Δ5-dodecenoyl-[acp] + NADP(+)  (intracellular)

195. MNXR23892_i, EC 1.1.1.100
   H(+) + a 3-oxo-cis-vaccenoyl-[acp] + NADPH <=> a (R)-3-hydroxy-cis-vaccenoyl-[acp] + NADP(+)  (intracellular)

196. MNXR23893_i, EC 4.2.1.59
   a (R)-3-hydroxy-cis-vaccenoyl-[acp] <=> a cis-vaccen-2-enoyl-[acp] + H2O  (intracellular)

197. MNXR23894_i
   H(+) + a cis-vaccen-2-enoyl-[acp] + NADPH <=> a cis-vaccenoyl-[acp] + NADP(+)  (intracellular)

198. MNXR37890_i, EC 3.1.2.14
   H(+) + cis-vaccenate + holo-[acyl-carrier protein] <=> a cis-vaccenoyl-[acp] + H2O  (intracellular)

199. MNXR64031_i, EC 1.1.1.100
   H(+) + a cis,cis-delta13,25-3-oxo-C44:2-[acp] + NADPH <=> a cis,cis-delta13,25-3-hydroxyC44:2-[acp] + NADP(+)  (intracellular)
   Genes: MetaCyc_GJ83_337_MONOMER or MetaCyc_GJ83_1060_MONOMER or MetaCyc_GJ83_1088_MONOMER or MetaCyc_GJ83_1422_MONOMER or MetaCyc_GJ83_2128_MONOMER

200. MNXR64012_i, EC 1.1.1.100
   H(+) + a cis-delta19-3-oxo-C38:1-[acp] + NADPH <=> a cis-delta19-3-hydroxyC38:1-[acp] + NADP(+)  (intracellular)

201. MNXR64043_i, EC 1.1.1.100
   H(+) + a cis-delta21-3-oxo-C40:1-[acp] + NADPH <=> a cis-delta21-3-hydroxyC40:1-[acp] + NADP(+)  (intracellular)

202. MNXR64021_i, EC 1.1.1.100
   H(+) + a cis-delta11-3-oxo-C30:1-[acp] + NADPH <=> a cis-delta11-3-hydroxyC30:1-[acp] + NADP(+)  (intracellular)

203. MNXR64035_i, EC 1.1.1.100
   H(+) + a cis-delta9-3-oxo-C28:1-[acp] + NADPH <=> a cis-delta9-3-hydroxyC28:1-[acp] + NADP(+)  (intracellular)

204. MNXR64079_i, EC 1.1.1.100
   H(+) + a cis,cis-delta17,29-3-oxo-C48:2-[acp] + NADPH <=> a cis,cis-delta17,29-3-hydroxyC48:2-[acp] + NADP(+)  (intracellular)
   Genes: MetaCyc_GJ83_337_MONOMER or MetaCyc_GJ83_1060_MONOMER or MetaCyc_GJ83_1088_MONOMER or MetaCyc_GJ83_1422_MONOMER or MetaCyc_GJ83_2128_MONOMER

205. MNXR5632_i, EC 1.1.1.-, 1.1.1.42
   H(+) + oxalatosuccinate(3-) + NADPH <=> D-threo-isocitrate(3-) + NADP(+)  (intracellular)
   Genes: MetaCyc_GJ83_1227_MONOMER

206. MNXR3069_i, EC 1.1.1.42
   D-threo-isocitrate(3-) + NADP(+) <=> CO(2) + 2-oxoglutarate + NADPH  (intracellular)
   Genes: MetaCyc_GJ83_1227_MONOMER

207. MNXR19607_i, EC 1.2.4.2
   2 H(+) + a [2-oxoglutarate dehydrogenase E2 protein] N6-lipoyl-L-lysine + 2-oxoglutarate <=> a [2-oxoglutarate dehydrogenase E2 protein] N6-S-succinyldihydrolipoyl-L-lysine + CO(2)  (intracellular)
   Genes: MetaCyc_GJ83_3358_MONOMER

208. MNXR63852_i, EC 2.3.1.61
   H(+) + a [2-oxoglutarate dehydrogenase E2 protein] N6-dihydrolipoyl-L-lysine + succinyl-CoA <=> CoA + a [2-oxoglutarate dehydrogenase E2 protein] N6-S-succinyldihydrolipoyl-L-lysine  (intracellular)
   Genes: MetaCyc_GJ83_3357_MONOMER

209. MNXR63732_i, EC 2.5.1.74
   H(+) + diphosphate(3-) + CO(2) + demethylmenaquinol-10 <=> H(+) + all-trans-decaprenyl diphosphate + 1,4-dihydroxy-2-naphthoate  (intracellular)

210. MNXR55224_i, EC 2.5.1.74
   H(+) + 1,4-dihydroxy-2-naphthoate + all-trans-Octaprenyl diphosphate <=> diphosphate(3-) + CO(2) + 2-demethylmenaquinol-8  (intracellular)
   Genes: MetaCyc_GJ83_336_MONOMER

211. MNXR710_i, EC 2.1.1.163
   H(+) + S-adenosyl-L-homocysteine + menaquinol-8 <=> S-adenosyl-L-methionine + 2-demethylmenaquinol-8  (intracellular)
   Genes: MetaCyc_GJ83_2706_MONOMER

212. MNXR23710_i, EC 2.1.1.163
   H(+) + S-adenosyl-L-homocysteine + menaquinol-6 <=> S-adenosyl-L-methionine + demethylmenaquinol-6  (intracellular)
   Genes: MetaCyc_GJ83_2706_MONOMER

213. MNXR52141_i, EC 2.1.1.-, 2.1.1.163
   S-adenosyl-L-homocysteine + a menaquinone <=> a demethylmenaquinone + S-adenosyl-L-methionine  (intracellular)
   Genes: MetaCyc_GJ83_2706_MONOMER

214. MNXR23773_i, EC 2.1.1.163
   H(+) + menaquinol-10 + S-adenosyl-L-homocysteine <=> S-adenosyl-L-methionine + demethylmenaquinol-10  (intracellular)
   Genes: MetaCyc_GJ83_2706_MONOMER

215. MNXR6043_i, EC 2.1.1.107
   S-adenosyl-L-homocysteine + precorrin-2(7-) <=> S-adenosyl-L-methionine + precorrin-1(8-)  (intracellular)
   Genes: MetaCyc_GJ83_2633_MONOMER

216. S-adenosyl-L-methionine:uroporphyrinogen-III C-methyltransferase (MNXR5475_i), EC 2.1.1.107
   H(+) + S-adenosyl-L-homocysteine + precorrin-1(8-) <=> S-adenosyl-L-methionine + uroporphyrinogen III(8-)  (intracellular)
   Genes: MetaCyc_GJ83_2633_MONOMER
   KEGG R07237

217. MNXR5286_i, EC 2.1.1.107
   H(+) + 2 S-adenosyl-L-homocysteine + precorrin-2(7-) <=> 2 S-adenosyl-L-methionine + uroporphyrinogen III(8-)  (intracellular)
   Genes: MetaCyc_GJ83_2633_MONOMER

218. MNXR23702_i, EC 2.1.1.163
   H(+) + menaquinol-9 + S-adenosyl-L-homocysteine <=> S-adenosyl-L-methionine + demethylmenaquinol-9  (intracellular)
   Genes: MetaCyc_GJ83_2706_MONOMER

219. MNXR23774_i, EC 2.1.1.163
   H(+) + menaquinol-11 + S-adenosyl-L-homocysteine <=> S-adenosyl-L-methionine + demethylmenaquinol-11  (intracellular)
   Genes: MetaCyc_GJ83_2706_MONOMER

220. MNXR23778_i, EC 2.1.1.163
   H(+) + menaquinol-13 + S-adenosyl-L-homocysteine <=> S-adenosyl-L-methionine + demethylmenaquinol-13  (intracellular)
   Genes: MetaCyc_GJ83_2706_MONOMER

221. MNXR23775_i, EC 2.1.1.163
   H(+) + menaquinol-12 + S-adenosyl-L-homocysteine <=> S-adenosyl-L-methionine + demethylmenaquinol-12  (intracellular)
   Genes: MetaCyc_GJ83_2706_MONOMER

222. MNXR23690_i, EC 2.1.1.163
   H(+) + menaquinone-7 + S-adenosyl-L-homocysteine <=> demethylmenaquinone-7 + S-adenosyl-L-methionine  (intracellular)

223. MNXR56999_i, EC 2.1.1.34
   H(+) + a 2'-O-methylguanosine18 in tRNA + S-adenosyl-L-homocysteine <=> S-adenosyl-L-methionine + a guanosine18 in tRNA  (intracellular)
   Genes: MetaCyc_GJ83_317_MONOMER

224. MNXR32575_i, EC 4.2.1.75
   H2O + uroporphyrinogen III(8-) <=> hydroxymethylbilane  (intracellular)
   Genes: MetaCyc_GJ83_180_MONOMER

225. MNXR37222_i, EC 2.5.1.61
   4 H(+) + H2O + 4 porphobilinogen(1-) <=> 4 H(+) + 4 NH4(+) + hydroxymethylbilane  (intracellular)
   Genes: MetaCyc_GJ83_501_MONOMER

226. MNXR20390_i, EC 2.1.2.10
   a [glycine-cleavage complex H protein] N6-aminomethyldihydrolipoyl-L-lysine + (6S)-5,6,7,8-tetrahydrofolate <=> a [glycine-cleavage complex H protein] N6-dihydrolipoyl-L-lysine + NH4(+) + (6R)-5,10-methylenetetrahydrofolate  (intracellular)
   Genes: MetaCyc_GJ83_2820_MONOMER

227. MNXR23378_i, EC 1.8.1.4
   H(+) + NADH(2-) + a [glycine-cleavage complex H protein] N6-lipoyl-L-lysine <=> a [glycine-cleavage complex H protein] N6-dihydrolipoyl-L-lysine + NAD(+)  (intracellular)

228. MNXR64148_i, EC 1.2.1.-
   H2O + fatty aldehyde + NAD(+) <=> 2 H(+) + NADH(2-) + a straight chain 2,3,4-saturated fatty acid  (intracellular)

229. MNXR64149_i, EC 6.2.1.-
   diphosphate(3-) + AMP + a straight chain 2,3,4-saturated fatty acyl CoA <=> CoA + ATP + a straight chain 2,3,4-saturated fatty acid  (intracellular)

230. MNXR21100_i, EC 1.1.1.1
   H(+) + NADH(2-) + 3-methoxy-4-hydroxyphenylglycolaldehyde <=> 3-methoxy-4-hydroxyphenylglycol + NAD(+)  (intracellular)
   Genes: MetaCyc_GJ83_1244_MONOMER

231. MNXR22320_i, EC 1.1.1.35
   H(+) + NADH(2-) + 3,24-dioxocholest-4-en-26-oyl-CoA <=> NAD(+) + 24-hydroxy-3-oxocholest-4-en-26-oyl-CoA  (intracellular)
   Genes: MetaCyc_GJ83_3584_MONOMER

232. MNXR61444_i, EC 1.1.1.211, 1.1.1.35
   H(+) + NADH(2-) + 3-oxo-fatty acyl-CoA(4-) <=> a (3S)-3-hydroxyacyl-CoA + NAD(+)  (intracellular)
   Genes: MetaCyc_GJ83_3584_MONOMER

233. MNXR20609_i, EC 5.1.2.3
   a (3R)-3-hydroxyacyl-CoA <=> a (3S)-3-hydroxyacyl-CoA  (intracellular)

234. MNXR20333_i, EC 4.2.1.17, 4.2.1.74
   H2O + a trans-2-enoyl-CoA <=> a (3S)-3-hydroxyacyl-CoA  (intracellular)
   Genes: MetaCyc_GJ83_17_MONOMER or MetaCyc_GJ83_3177_MONOMER

235. beta-carotene,NADH:oxygen oxidoreductase (3,3'-hydroxylating) (MNXR9390_i), EC 1.14.13.129
   2 H2O + zeaxanthin + 2 NAD(+) <=> 2 H(+) + 2 NADH(2-) + 2 dioxygen + all-trans-beta-carotene  (intracellular)
   Genes: MetaCyc_GJ83_2043_MONOMER
   KEGG R09747

236. MNXR22345_i, EC 1.1.1.35
   H(+) + NADH(2-) + 3-[(3aS,4S,5R,7aS)-5-hydroxy-7a-methyl-1-oxo-octahydro-1H-inden-4-yl]-3-oxopropanoyl-CoA <=> NAD(+) + 3-[(3aS,4S,5R,7aS)-5-hydroxy-7a-methyl-1-oxo-octahydro-1H-inden-4-yl]-3-hydroxypropanoyl-CoA  (intracellular)
   Genes: MetaCyc_GJ83_3584_MONOMER

237. MNXR22344_i, EC 4.2.1.-
   H2O + (2E)-3-[(3aS,4S,5R,7aS)-5-hydroxy-7a-methyl-1-oxo-octahydro-1H-inden-4-yl]prop-2-enoyl-CoA <=> 3-[(3aS,4S,5R,7aS)-5-hydroxy-7a-methyl-1-oxo-octahydro-1H-inden-4-yl]-3-hydroxypropanoyl-CoA  (intracellular)

238. MNXR62610_i, EC 1.1.1.35
   H(+) + NADH(2-) + 3-oxodecanoyl-CoA <=> (S)-3-hydroxydecanoyl-CoA + NAD(+)  (intracellular)

239. MNXR62629_i, EC 1.1.1.35
   H(+) + NADH(2-) + 3-oxohexanoyl-CoA <=> (S)-3-hydroxyhexanoyl-CoA + NAD(+)  (intracellular)

240. MNXR21331_i, EC 1.1.1.35
   H(+) + NADH(2-) + 4-hydroxybenzoyl-acetyl-CoA <=> 3-(4-hydroxyphenyl)-3-hydroxy-propionyl-CoA + NAD(+)  (intracellular)
   Genes: MetaCyc_GJ83_3584_MONOMER

241. MNXR21330_i, EC 4.2.1.17
   H2O + 4-coumaroyl-CoA <=> 3-(4-hydroxyphenyl)-3-hydroxy-propionyl-CoA  (intracellular)
   Genes: MetaCyc_GJ83_17_MONOMER or MetaCyc_GJ83_3177_MONOMER

242. MNXR62429_i, EC 1.1.1.35
   H(+) + NADH(2-) + acetoacetyl-CoA <=> (S)-3-hydroxybutanoyl-CoA(4-) + NAD(+)  (intracellular)

243. MNXR61626_i, EC 1.1.1.157
   H(+) + NADPH + acetoacetyl-CoA <=> (S)-3-hydroxybutanoyl-CoA(4-) + NADP(+)  (intracellular)
   Genes: MetaCyc_GJ83_2026_MONOMER

244. MNXR37828_i, EC 1.14.13.-
   3 H(+) + NADP(+) + divinyl protochlorophyllide a <=> NADPH + 131-oxo-magnesium-protoporphyrin IX 13-monomethyl ester  (intracellular)

245. MNXR37827_i, EC 1.14.13.-
   3 H(+) + NADP(+) + 131-oxo-magnesium-protoporphyrin IX 13-monomethyl ester <=> NADPH + 131-hydroxy-magnesium-protoporphyrin IX 13-monomethyl ester  (intracellular)

246. MNXR52397_i, EC 1.14.13.-
   H2O + NADPH + magnesium-protoporphyrin IX 13-monomethyl ester <=> 3 H(+) + NADP(+) + 131-hydroxy-magnesium-protoporphyrin IX 13-monomethyl ester  (intracellular)

247. MNXR3146_i, EC 1.1.1.86
   H(+) + (S)-2-hydroxy-2-ethyl-3-oxobutanoate + NADPH <=> (2R,3R)-2,3-dihydroxy-3-methylpentanoate + NADP(+)  (intracellular)
   Genes: MetaCyc_GJ83_1149_MONOMER

248. NADPH2:quinone oxidoreductase (MNXR35716_i), EC 1.6.5.5
   a quinone + NADPH <=> NADP(+) + semiquinone  (intracellular)
   Genes: MetaCyc_GJ83_1035_MONOMER
   KEGG R02364

249. MNXR62516_i, EC 1.2.1.-
   H(+) + H(+) + apo-4'-lycopenoate + NADPH <=> apo-4'-lycopenal + H2O + NADP(+)  (intracellular)
   Genes: MetaCyc_GJ83_917_MONOMER

250. RXN-14023
   glycolaldehyde + H(+) + NADPH <=> ethylene glycol + NADP(+)  (intracellular)
   Genes: MetaCyc_GJ83_917_MONOMER

251. MNXR9994_i, EC 1.1.1.201
   H(+) + 3alpha,12alpha-dihydroxy-7-oxo-5beta-cholanate + NADPH <=> 7-epicholate + NADP(+)  (intracellular)

252. 12beta-hydroxysteroid:NADP+ 12-oxidoreductase (MNXR6898_i), EC 1.1.1.238
   H(+) + 3alpha,7alpha-dihydroxy-12-oxo-5beta-cholanate + NADPH <=> 3alpha,7alpha,12beta-trihydroxy-5beta-cholanate + NADP(+)  (intracellular)
   KEGG R03495

253. 3alpha,7alpha,12alpha-trihydroxy-5beta-cholanate:NADP+ 12-oxidoreductase (MNXR7088_i), EC 1.1.1.176
   H(+) + 3alpha,7alpha-dihydroxy-12-oxo-5beta-cholanate + NADPH <=> cholate + NADP(+)  (intracellular)
   KEGG R02793

254. 3alpha,7alpha,12alpha-Trihydroxy-5beta-cholanate:NAD+ 7-oxidoreductase (MNXR6858_i), EC 1.1.1.159
   H(+) + NADH(2-) + 3alpha,12alpha-dihydroxy-7-oxo-5beta-cholanate <=> cholate + NAD(+)  (intracellular)
   Genes: MetaCyc_GJ83_1094_MONOMER
   KEGG R02792

255. MNXR21502_i, EC 1.1.1.-
   H(+) + NADH(2-) + 3-dehydrocholate <=> cholate + NAD(+)  (intracellular)

256. MNXR22324_i, EC 1.1.1.35
   H(+) + NADH(2-) + 3,22-dioxochol-4-en-24-oyl-CoA <=> NAD(+) + 22-hydroxy-3-oxochol-4-en-24-oyl-CoA  (intracellular)
   Genes: MetaCyc_GJ83_3584_MONOMER

257. [eIF5A-precursor]-deoxyhypusine:NAD+ oxidoreductase (MNXR60418_i), EC 2.5.1.46
   H(+) + NADH(2-) + an [eIF5A-precursor]-N-(4-aminobutylidene)-lysine <=> an [eIF5A-precursor]-deoxyhypusine + NAD(+)  (intracellular)
   Genes: MetaCyc_GJ83_1945_MONOMER
   KEGG R07478

258. MNXR19533_i, EC 2.5.1.46
   H(+) + an [eIF5A-precursor]-deoxyhypusine + propane-1,3-diamine <=> spermidine(3+) + an [eIF5A-precursor]-lysine  (intracellular)
   Genes: MetaCyc_GJ83_1945_MONOMER

259. MNXR62977_i
   an [eIF5A-precursor]-lysine + a [protein]-N-(4-aminobutylidene)-lysine <=> a [protein]-L-lysine + an [eIF5A-precursor]-N-(4-aminobutylidene)-lysine  (intracellular)
   Genes: MetaCyc_GJ83_1945_MONOMER

260. MNXR62976_i
   H(+) + propane-1,3-diamine + a [protein]-N-(4-aminobutylidene)-lysine <=> N-[(E)-4-ammoniobutylidene]propane-1,3-diaminium + a [protein]-L-lysine  (intracellular)
   Genes: MetaCyc_GJ83_1945_MONOMER

261. spermidine:NAD+ oxidoreductase (MNXR17329_i), EC 2.5.1.46
   H(+) + NADH(2-) + N-[(E)-4-ammoniobutylidene]propane-1,3-diaminium <=> spermidine(3+) + NAD(+)  (intracellular)
   Genes: MetaCyc_GJ83_1945_MONOMER
   KEGG R07477

262. Dihydrolipoamide:NAD+ oxidoreductase (MNXR55548_i), EC 1.8.1.4
   H(+) + NADH(2-) + lipoamide <=> (R)-dihydrolipoamide + NAD(+)  (intracellular)
   Genes: MetaCyc_GJ83_1089_MONOMER or MetaCyc_GJ83_3356_MONOMER
   KEGG R01698

263. MNXR55828_i, EC 2.3.1.12
   (R)-dihydrolipoamide + acetyl-CoA(4-) <=> CoA + S-acetyldihydrolipoamide  (intracellular)
   Genes: MetaCyc_GJ83_1758_MONOMER or MetaCyc_GJ83_2525_MONOMER

264. MNXR61473_i, EC 1.8.1.4
   H(+) + NADH(2-) + a [lipoyl-carrier protein] N6-lipoyl-L-lysine <=> a [lipoyl-carrier protein] N6-dihydrolipoyl-L-lysine + NAD(+)  (intracellular)
   Genes: MetaCyc_GJ83_1089_MONOMER or MetaCyc_GJ83_3356_MONOMER

265. MNXR22918_i, EC 1.8.1.4
   H(+) + NADH(2-) + an [apo BCAA dehydrogenase E2 protein] N6-lipoyl-L-lysine <=> an [apo BCAA dehydrogenase E2 protein] N6-dihydrolipoyl-L-lysine + NAD(+)  (intracellular)
   Genes: MetaCyc_GJ83_3181_MONOMER

266. MNXR19382_i, EC 2.3.1.168
   isobutyryl-CoA + an [apo BCAA dehydrogenase E2 protein] N6-dihydrolipoyl-L-lysine <=> an [apo BCAA dehydrogenase E2 protein] N6-S-[2-methylpropanoyl]dihydrolipoyl-L-lysine + CoA  (intracellular)
   Genes: MetaCyc_GJ83_3181_MONOMER

267. MNXR61463_i, EC 1.2.4.4
   H(+) + 3-methyl-2-oxobutanoate + an [apo BCAA dehydrogenase E2 protein] N6-lipoyl-L-lysine <=> an [apo BCAA dehydrogenase E2 protein] N6-S-[2-methylpropanoyl]dihydrolipoyl-L-lysine + CO(2)  (intracellular)
   Genes: MetaCyc_GJ83_3181_MONOMER

268. R03758 (MNXR731_i), EC 1.1.1.103
   2 H(+) + L-2-amino-3-oxobutanoate <=> ammonioacetone + CO(2)  (intracellular)
   KEGG R03758

269. MNXR20389_i, EC 1.4.4.2
   glycine + a [glycine-cleavage complex H protein] N6-lipoyl-L-lysine <=> a [glycine-cleavage complex H protein] N6-aminomethyldihydrolipoyl-L-lysine + CO(2)  (intracellular)
   Genes: MetaCyc_GJ83_1023_MONOMER

270. MNXR36702_i, EC 1.14.11.2
   CO(2) + succinate(2-) + a [procollagen] trans 4-hyroxy-L-proline <=> 2-oxoglutarate + dioxygen + procollagen L-proline  (intracellular)
   Genes: MetaCyc_GJ83_971_MONOMER

271. dTDP-4-amino-4,6-dideoxy-D-galactose:2-oxoglutarate aminotransferase (MNXR33700_i), EC 2.6.1.-, 2.6.1.59
   dTDP-4-amino-4,6-dideoxy-D-galactose + 2-oxoglutarate <=> dTDP-4-dehydro-6-deoxy-alpha-D-glucose + L-glutamate  (intracellular)
   Genes: MetaCyc_GJ83_2994_MONOMER
   KEGG R04438

272. MNXR37110_i, EC 6.3.2.17
   ATP + an N10-formyl-tetrahydrofolate + L-glutamate <=> ADP + an N10-formyl-tetrahydrofolate + phosphate  (intracellular)
   Genes: MetaCyc_GJ83_1540_MONOMER

273. MNXR22733_i, EC 3.5.4.9
   5,10-methenyl-tetrahydropteroyl-[γ-Glu](n) + H2O <=> an N10-formyl-tetrahydrofolate  (intracellular)
   Genes: MetaCyc_GJ83_1719_MONOMER

274. MNXR37935_i, EC 6.3.2.17
   a 5,10-methylene-tetrahydrofolate + ATP + L-glutamate <=> a 5,10-methylene-tetrahydrofolate + ADP + phosphate  (intracellular)
   Genes: MetaCyc_GJ83_1540_MONOMER

275. MNXR37108_i, EC 6.3.2.17
   a tetrahydrofolate-glutamate + ATP + L-glutamate <=> a tetrahydrofolate-glutamate + ADP + phosphate  (intracellular)
   Genes: MetaCyc_GJ83_1540_MONOMER

276. superoxide:superoxide oxidoreductase (MNXR4893_i), EC 1.15.1.1
   2 H(+) + 2 superoxide <=> hydrogen peroxide + dioxygen  (intracellular)
   Genes: MetaCyc_GJ83_112_MONOMER
   KEGG R00275

277. S-sulfanylglutathione:oxygen oxidoreductase (MNXR9325_i), EC 1.13.11.18
   H2O + S-sulfanylglutathionate(1-) + dioxygen <=> H(+) + glutathione + HSO(3)(-)  (intracellular)
   KEGG R08678

278. MNXR24790_i
   elemental sulfur + glutathione <=> S-sulfanylglutathionate(1-)  (intracellular)

279. MNXR24786_i
   6 H(+) + 4 Fe(2+) + glutathione + HSO(3)(-) <=> H(+) + 4 Fe(3+) + 3 H2O + S-sulfanylglutathionate(1-)  (intracellular)

280. MNXR23095_i
   glutathione + intracellular S0 <=> S-sulfanylglutathionate(1-)  (intracellular)

281. MNXR37333_i
   2 H(+) + 2 S-sulfanylglutathionate(1-) <=> bisorganyltrisulfane + hydrogen sulfide  (intracellular)

282. MNXR20355_i
   H(+) + 2 H(+) + 2 Fe(2+) + sulfate <=> 2 Fe(3+) + H2O + HSO(3)(-)  (intracellular)
   Genes: MetaCyc_GJ83_567_MONOMER

283. MNXR22215_i
   2 Fe(2+) + 2 dioxygen <=> 2 Fe(3+) + 2 superoxide  (intracellular)

284. MNXR62621_i
   H(+) + Fe(2+) + hydrogen peroxide <=> Fe(3+) + H2O + hydroxyl  (intracellular)

285. MNXR62372_i
   H(+) + 8-oxo-dGTP <=> dGTP(3-) + hydroxyl  (intracellular)

286. MNXR62371_i
   H(+) + 8-oxo-GTP <=> GTP + hydroxyl  (intracellular)

287. MNXR24366_i
   H2O + dGTP(3-) + an oxidized flavodoxin <=> a reduced flavodoxin + GTP  (intracellular)

288. RXN-13991
   a 7,8-dihydroxy-long-chain acyl-[acp]: + dioxygen + a reduced flavodoxin <=> 7-oxoheptanoyl-[acyl-carrier-protein]: + an n-alkanal + 2 H2O + an oxidized flavodoxin  (intracellular)

289. RXN-13836
   a 7-hydroxy-long-chain acyl-[acp]: + a reduced flavodoxin + dioxygen <=> a 7,8-dihydroxy-long-chain acyl-[acp]: + an oxidized flavodoxin + H2O  (intracellular)

290. RXN-13835
   acyl-[acyl-carrier protein] + a reduced flavodoxin + dioxygen <=> a 7-hydroxy-long-chain acyl-[acp]: + an oxidized flavodoxin + H2O  (intracellular)

291. O3-acetyl-L-serine:thiosulfate 2-amino-2-carboxyethyltransferase (reducing, L-cysteine-forming) (MNXR15807_i), EC 2.5.1.47, 2.5.1.49, 4.2.99.8
   H(+) + thioredoxin + trioxidosulfanidosulfate(1-) + O-acetyl-L-serine zwitterion <=> thioredoxin disulfide + acetate + L-cysteine zwitterion + HSO(3)(-)  (intracellular)
   Genes: CHU_0684 or CHU_0274 or CHU_1812
   KEGG R04859

292. citrate oxaloacetate-lyase (forming acetate from the pro-S carboxymethyl group of citrate) (MNXR1171_i), EC 4.1.3.6
   citrate <=> acetate + oxaloacetate  (intracellular)
   Genes: CHU_1275
   KEGG R00362

293. MNXR36842_i, EC 3.1.1.72
   H2O + acetylxylan <=> acetate + xylan  (intracellular)
   Genes: MetaCyc_GJ83_2046_MONOMER or MetaCyc_GJ83_3332_MONOMER or MetaCyc_GJ83_1237_MONOMER

294. MNXR61934_i, EC 3.1.1.6
   H2O + 13-[O(2')-β-D-glucopyranosyl-β-D-glucopyranosyloxy]docosanoate O(6'')-acetate <=> H(+) + acetate + 13-[O(2')-β-D-glucopyranosyl-β-D-glucopyranosyloxy]docosanoate  (intracellular)
   Genes: MetaCyc_GJ83_1876_MONOMER